Model Exported from COBRA Toolbox (wosnat/Prochlorococcus_Model): Riboflavin metabolism
Organism: Prochlorococcus marinus subsp. pastoris str. CCMP1986
11 reactions and 6 genes.

reaction | equation | compartment | EC | gene rule | PMID
GTP 7,8-8,9-dihydrolase | 3 H2O + GTP -> Diphosphate + Formate + 2_5-Diamino-6-(5-phospho-D-ribosylamino)pyrimidin-4(3H)-one | cytoplasm | - | COBRAProtein324 [PMM0893] | -
2,5-Diamino-6-hydroxy-4-(5-phosphoribosylamino)-pyrimidine 2-aminohydrolase | H2O + 2_5-Diamino-6-(5-phospho-D-ribosylamino)pyrimidin-4(3H)-one -> Ammonia + 5-Amino-6-(5-phosphoribosylamino)uracil | cytoplasm | - | COBRAProtein425 [PMM1265] | -
5-amino-6-(5-phosphoribitylamino)uracil:NADP+ 1-oxidoreductase | NADPH + H+ + 5-Amino-6-(5-phosphoribosylamino)uracil -> NADP+ + 5-Amino-6-(5-phospho-D-ribitylamino)uracil | cytoplasm | - | COBRAProtein32 [PMM0105] and COBRAProtein425 [PMM1265] | -
pyrimidine phosphatase | H2O + 5-Amino-6-(5-phospho-D-ribitylamino)uracil <-> Orthophosphate + 5-Amino-6-(1-D-ribitylamino)uracil | cytoplasm | - | - | -
5-amino-6-(D-ribitylamino)uracil butanedionetransferase | 5-Amino-6-(1-D-ribitylamino)uracil + L-3_4-Dihydroxybutan-2-one 4-phosphate -> 2 H2O + Orthophosphate + 6_7-Dimethyl-8-(D-ribityl)lumazine | cytoplasm | - | COBRAProtein534 [PMM1643] | -
6,7-Dimethyl-8-(1-D-ribityl)lumazine:6,7-dimethyl-8-(1-D-ribityl)lumazine 2,3-butanediyltransferase | 2 6_7-Dimethyl-8-(D-ribityl)lumazine -> Riboflavin + 5-Amino-6-(1-D-ribitylamino)uracil | cytoplasm | - | COBRAProtein169 [PMM0442] | -
ATP:riboflavin 5-phosphotransferase | ATP + Riboflavin -> ADP + FMN | cytoplasm | - | COBRAProtein430 [PMM1273] | -
ATP:FMN adenylyltransferase | ATP + FMN -> Diphosphate + FAD | cytoplasm | - | COBRAProtein430 [PMM1273] and COBRAProtein430 [PMM1273] | -
FMNH2:NADP+ oxidoreductase | NADP+ + Reduced FMN <-> NADPH + FMN + H+ | cytoplasm | - | - | -
D-ribulose 5-phosphate formate-lyase | D-Ribulose 5-phosphate -> Formate + L-3_4-Dihydroxybutan-2-one 4-phosphate | cytoplasm | - | COBRAProtein324 [PMM0893] | -
5,6-dimethylbenzimidazole synthase | NADH + Oxygen + H+ + Reduced FMN -> NAD+ + D-Erythrose 4-phosphate + Dimethylbenzimidazole | cytoplasm | - | - | -

Genes: COBRAProtein169, COBRAProtein430, COBRAProtein324, COBRAProtein32, COBRAProtein425, COBRAProtein534